One subsystem of BL7 (wtscott31/megasphaera-mjr8396c-gem), a genome-scale metabolic model of an organism or community that the file does not name: 3 reactions and 1 gene.

- 2-Oxoglutarate + L-Leucine <=> L-Glutamate + 4MOP in the cytosol. L-Leucine:2-oxoglutarate aminotransferase (EC 2.6.1.42), encoded by APHX01000037_1_33.
- 2-Oxoglutarate + L-Valine <=> L-Glutamate + 3-Methyl-2-oxobutanoate in the cytosol. L-Valine:2-oxoglutarate aminotransferase (EC 2.6.1.42), encoded by APHX01000037_1_33.
- 2-Oxoglutarate + L-Isoleucine <=> L-Glutamate + 3MOP in the cytosol. L-Isoleucine:2-oxoglutarate aminotransferase (EC 2.6.1.42), encoded by APHX01000037_1_33.

Subsystem: L-isoleucine biosynthesis V